One subsystem of Path2Models BMID000000141833, a genome-scale metabolic model of Porphyromonas gingivalis (strain ATCC 33277 / DSM 20709 / JCM 12257): 1 reaction and 2 genes.
The model assigns no subsystems; reactions are grouped by the KEGG pathway of their KEGG reaction, so a group may be only a fragment of its pathway. Arrows are two-way because the pipeline did not curate directions.

reaction | equation | compartment | EC | gene rule | PMID
dTDPglucose 4,6-hydro-lyase | H2O + dTDP-4-dehydro-6-deoxy-alpha-D-glucose <-> dTDP-alpha-D-glucose | intracellular | 4.2.1.46 | rfbB or MetaCyc_GC9J_570_MONOMER | -

Subsystem: Biosynthesis of vancomycin group antibiotics